Path2Models BMID000000141162: Reactions with no subsystem (part 1 of 7)
Organism: Pseudomonas aeruginosa (strain PA7)
952 reactions and 744 genes.

reaction | equation | compartment | EC | gene rule | PMID
MNXR15891_i: R05062 | prop-2-ynal + pyrroloquinoline quinol(3-) <-> prop-2-yn-1-ol + pyrroloquinoline quinone | intracellular | 1.1.2.8, 1.1.99.8 | PSPA7_3312 | -
MNXR48459_i: 3-methyl-2-oxobutanoate:[dihydrolipoyllysine-residue (2-methylpropanoyl)transferase] lipoyllysine 2-oxidoreductase (decarboxylating, acceptor-2-methylpropanoylating) | H(+) + 3-methyl-2-oxobutanoate + Enzyme N6-(lipoyl)lysine <-> CO(2) + [Dihydrolipoyllysine-residue (2-methylpropanoyl)transferase] S-(2-methylpropanoyl)dihydrolipoyllysine | intracellular | 1.2.4.4 | PSPA7_2993 or PSPA7_2994 | -
MNXR48658_i: (S)-3-Methyl-2-oxopentanoate:[dihydrolipoyllysine-residue (2-methylpropanoyl)transferase] lipoyllysine 2-oxidoreductase (decarboxylating, acceptor-2-methylpropanoylating) | H(+) + (S)-3-methyl-2-oxovalerate + Enzyme N6-(lipoyl)lysine <-> CO(2) + [Dihydrolipoyllysine-residue (2-methylpropanoyl)transferase] S-(2-methylbutanoyl)dihydrolipoyllysine | intracellular | 1.2.4.4 | PSPA7_2993 or PSPA7_2994 | -
MNXR48460_i: 4-methyl-2-oxopentanoate:[dihydrolipoyllysine-residue (2-methylpropanoyl)transferase] lipoyllysine 2-oxidoreductase (decarboxylating, acceptor-2-methylpropanoylating) | H(+) + 4-methyl-2-oxopentanoate + Enzyme N6-(lipoyl)lysine <-> CO(2) + [Dihydrolipoyllysine-residue (2-methylpropanoyl)transferase] S-(3-methylbutanoyl)dihydrolipoyllysine | intracellular | 1.2.4.4 | PSPA7_2993 or PSPA7_2994 | -
MNXR4132_i: pyruvate:NAD+ 2-oxidoreductase (CoA-acetylating) | CoA + pyruvate + NAD(+) <-> NADH(2-) + CO(2) + acetyl-CoA(4-) | intracellular | 1.2.1.-, 1.2.1.51, 1.2.4.1, 1.8.1.4, 2.3.1.12 | PSPA7_0935 or PSPA7_0936 or PSPA7_0937 or PSPA7_1709 or PSPA7_1710 or PSPA7_1711 or PSPA7_2991 or PSPA7_3687 or PSPA7_5751 or PSPA7_5752 or MetaCyc_GHMY_6069_MONOMER | -
MNXR48676_i: Acetyl-CoA:carbon-dioxide ligase (ADP-forming) | acetyl-CoA(4-) + Carboxybiotin-carboxyl-carrier protein <-> malonyl-CoA(5-) + Holo-[carboxylase] | intracellular | 6.4.1.2 | PSPA7_0597 or PSPA7_1500 or PSPA7_2021 or PSPA7_5567 or PSPA7_5568 | -
MNXR48675_i: biotin-carboxyl-carrier-protein:carbon-dioxide ligase (ADP-forming) | ATP + bicarbonate + Holo-[carboxylase] <-> Carboxybiotin-carboxyl-carrier protein + ADP + phosphate | intracellular | 6.3.4.14 | PSPA7_0597 or PSPA7_5568 or PSPA7_1500 or PSPA7_2021 or PSPA7_5567 | -
MNXR62504_i | CoA + 5-methyl-3-oxo-4-hexenoyl-CoA <-> acetyl-CoA(4-) + 3-methylcrotonyl-CoA | intracellular | 2.3.1.- | - | -
MNXR62028_i | CoA + 2-methylacetoacetyl-CoA(4-) <-> acetyl-CoA(4-) + propanoyl-CoA | intracellular | 2.3.1.9 | MetaCyc_GHMY_1553_MONOMER or MetaCyc_GHMY_3293_MONOMER or MetaCyc_GHMY_3569_MONOMER or MetaCyc_GHMY_5506_MONOMER | -
MNXR62077_i | diphosphate(3-) + AMP + propanoyl-CoA <-> CoA + ATP + propionate | intracellular | 6.2.1.17 | MetaCyc_GHMY_4627_MONOMER | -
MNXR62625_i | CoA + β-ketovaleryl-CoA <-> acetyl-CoA(4-) + propanoyl-CoA | intracellular | 2.3.1.9 | MetaCyc_GHMY_1553_MONOMER or MetaCyc_GHMY_3293_MONOMER or MetaCyc_GHMY_3569_MONOMER or MetaCyc_GHMY_5506_MONOMER | -
MNXR61478_i | H2O + oxaloacetate + propanoyl-CoA <-> H(+) + CoA + (2S,3S)-2-methylcitrate(3-) | intracellular | 2.3.3.5 | MetaCyc_GHMY_4722_MONOMER | -
MNXR33677_i | (Z)-but-2-ene-1,2,3-tricarboxylate + H2O <-> (2S,3S)-2-methylcitrate(3-) | intracellular | 4.2.1.79 | MetaCyc_GHMY_4725_MONOMER | -
MNXR62675_i | H(+) + NADH(2-) + propanoyl-CoA <-> CoA + NAD(+) + propanal | intracellular | 1.2.1.- | - | -
MNXR15207_i: 2-Propyn-1-al:NAD+ oxidoreductase | H2O + prop-2-ynal + NAD(+) <-> 2 H(+) + NADH(2-) + propynoate | intracellular | 1.2.1.3 | PSPA7_1085 or PSPA7_3310 or PSPA7_4356 or PSPA7_5622 | -
MNXR595_i: 2-Oxoglutarate dehydrogenase complex | CoA + 2-oxoglutarate + NAD(+) <-> NADH(2-) + CO(2) + succinyl-CoA(5-) | intracellular | 1.2.1.52, 1.2.4.2, 1.8.1.4, 2.3.1.61 | PSPA7_2991 or PSPA7_3687 or PSPA7_3688 or PSPA7_3689 | -
MNXR48458_i: 2-oxoglutarate:[dihydrolipoyllysine-residue succinyltransferase]-lipoyllysine 2-oxidoreductase (decarboxylating, acceptor-succinylating) | 2 H(+) + 2-oxoglutarate + Enzyme N6-(lipoyl)lysine <-> CO(2) + [Dihydrolipoyllysine-residue succinyltransferase] S-succinyldihydrolipoyllysine | intracellular | 1.2.4.2 | PSPA7_2991 or PSPA7_3687 or PSPA7_3688 or PSPA7_3689 | -
MNXR55423_i: R09094 | H(+) + formate <-> CO(2) + H2 | intracellular | - | PSPA7_5529 or PSPA7_5530 or PSPA7_5531 or PSPA7_5532 or MetaCyc_GHMY_2568_MONOMER | -
MNXR5662_i: RXN-13158.c | NAD(+) + (2R,3S)-3-isopropylmalate(2-) <-> NADH(2-) + CO(2) + 4-methyl-2-oxopentanoate | intracellular | 1.1.1.85 | PSPA7_2015 or MetaCyc_GHMY_2015_MONOMER | -
MNXR37884_i | CO(2) + a 3-oxo-myristoyl-[acp] + holo-[acyl-carrier protein] <-> a dodecanoyl-[acp] + a malonyl-[acp] | intracellular | 2.3.1.41 | MetaCyc_GHMY_2196_MONOMER or MetaCyc_GHMY_4011_MONOMER or MetaCyc_GHMY_4286_MONOMER | -
MNXR37881_i | CO(2) + a 3-oxo-octanoyl-[acp] + holo-[acyl-carrier protein] <-> a malonyl-[acp] + a hexanoyl-[acp] | intracellular | 2.3.1.41 | MetaCyc_GHMY_2196_MONOMER or MetaCyc_GHMY_4011_MONOMER or MetaCyc_GHMY_4286_MONOMER | -
MNXR62017_i | H(+) + holo-[acyl-carrier protein] + malonyl-CoA <-> CoA + a malonyl-[acp] | intracellular | 2.3.1.39 | MetaCyc_GHMY_2193_MONOMER | -
MNXR24531_i | CoA + CO(2) + a 3-oxo-behenoyl-[acp] <-> icosanoyl-CoA(4-) + a malonyl-[acp] | intracellular | 2.3.1.41 | MetaCyc_GHMY_172_MONOMER or MetaCyc_GHMY_1833_MONOMER or MetaCyc_GHMY_3665_MONOMER or MetaCyc_GHMY_4399_MONOMER or MetaCyc_GHMY_5913_MONOMER or MetaCyc_GHMY_2196_MONOMER or MetaCyc_GHMY_4011_MONOMER or MetaCyc_GHMY_4286_MONOMER | -
MNXR37882_i | CO(2) + a 3-oxo-decanoyl-[acp] + holo-[acyl-carrier protein] <-> an octanoyl-[acp] + a malonyl-[acp] | intracellular | 2.3.1.41 | MetaCyc_GHMY_2196_MONOMER or MetaCyc_GHMY_4011_MONOMER or MetaCyc_GHMY_4286_MONOMER | -
MNXR63794_i | H(+) + an octanoyl-[acp] + malonyl-CoA <-> CoA + CO(2) + a 3-oxo-decanoyl-[acp] | intracellular | 2.3.1.41 | MetaCyc_GHMY_172_MONOMER or MetaCyc_GHMY_5913_MONOMER or MetaCyc_GHMY_2196_MONOMER or MetaCyc_GHMY_4011_MONOMER or MetaCyc_GHMY_4286_MONOMER | -
MNXR23871_i | H(+) + NADPH + a 3-oxo-decanoyl-[acp] <-> NADP(+) + an (R)-3-hydroxydecanoyl-[acp] | intracellular | 1.1.1.100 | - | -
MNXR20342_i | H2O + a trans-Δ2-decenoyl-[acp] <-> an (R)-3-hydroxydecanoyl-[acp] | intracellular | 4.2.1.59 | - | -
MNXR20969_i | H(+) + a 3-oxo-cis-Δ9-hexadecenoyl-[acp] + NADPH <-> a 3R-hydroxy cis Δ9-hexadecenoyl-[acp] + NADP(+) | intracellular | 1.1.1.100 | MetaCyc_GHMY_908_MONOMER or MetaCyc_GHMY_2194_MONOMER | -
MNXR20970_i | a 3R-hydroxy cis Δ9-hexadecenoyl-[acp] <-> a trans-Δ3-cis-Δ9-hexadecenoyl-[acp] + H2O | intracellular | 4.2.1.59 | - | -
MNXR20971_i | H(+) + a trans-Δ3-cis-Δ9-hexadecenoyl-[acp] + NADPH <-> NADP(+) + a palmitoleoyl-[acp] | intracellular | 1.3.1.10 | - | -
MNXR36778_i | a 3-oxo-cis-vaccenoyl-[acp] + CO(2) + holo-[acyl-carrier protein] <-> a palmitoleoyl-[acp] + a malonyl-[acp] | intracellular | 2.3.1.179 | - | -
MNXR37888_i | H2O + a palmitoleoyl-[acp] <-> H(+) + holo-[acyl-carrier protein] + palmitoleate | intracellular | 3.1.2.14 | - | -
MNXR61130_i: acyl-ACP:sn-glycerol-3-phosphate 1-O-acyltransferase | sn-glycerol 3-phosphate(2-) + acyl-[acyl-carrier protein] <-> 1-acyl-sn-glycerol 3-phosphate + holo-[acyl-carrier protein] | intracellular | 2.3.1.15 | MetaCyc_GHMY_724_MONOMER or MetaCyc_GHMY_1466_MONOMER or MetaCyc_GHMY_2192_MONOMER | -
MNXR61131_i: acyl-ACP:1-acyl-sn-glycerol-3-phosphate 2-O-acyltransferase | a 1,2-diacylglycerol-3-phosphate + holo-[acyl-carrier protein] <-> 1-acyl-sn-glycerol 3-phosphate + acyl-[acyl-carrier protein] | intracellular | 2.3.1.51 | - | -
MNXR61508_i | CO(2) + a 3-oxoacyl-[acp] + holo-[acyl-carrier protein] <-> a malonyl-[acp] + acyl-[acyl-carrier protein] | intracellular | 2.3.1.41 | MetaCyc_GHMY_172_MONOMER or MetaCyc_GHMY_5913_MONOMER or MetaCyc_GHMY_2196_MONOMER or MetaCyc_GHMY_4011_MONOMER or MetaCyc_GHMY_4286_MONOMER | -
MNXR37883_i | CO(2) + a 3-oxo-dodecanoyl-[acp] + holo-[acyl-carrier protein] <-> a decanoyl-[acp] + a malonyl-[acp] | intracellular | 2.3.1.41 | MetaCyc_GHMY_2196_MONOMER or MetaCyc_GHMY_4011_MONOMER or MetaCyc_GHMY_4286_MONOMER | -
MNXR63795_i | H(+) + a decanoyl-[acp] + malonyl-CoA <-> CoA + CO(2) + a 3-oxo-dodecanoyl-[acp] | intracellular | 2.3.1.41 | MetaCyc_GHMY_172_MONOMER or MetaCyc_GHMY_5913_MONOMER or MetaCyc_GHMY_2196_MONOMER or MetaCyc_GHMY_4011_MONOMER or MetaCyc_GHMY_4286_MONOMER | -
MNXR23874_i | H(+) + NADPH + a 3-oxo-dodecanoyl-[acp] <-> a (R)-3-hydroxydodecanoyl-[acp] + NADP(+) | intracellular | 1.1.1.100 | - | -
MNXR23875_i | H2O + a trans dodec-2-enoyl-[acp] <-> a (R)-3-hydroxydodecanoyl-[acp] | intracellular | 4.2.1.59 | - | -
MNXR7112_i: N,N-dimethylaniline,NADPH:oxygen oxidoreductase(N-oxide-forming) | H2O + N,N-dimethylaniline N-oxide + NADP(+) <-> H(+) + dioxygen + N,N-dimethylaniline + NADPH | intracellular | 1.14.13.8 | MetaCyc_GHMY_3795_MONOMER | -
MNXR12304_i | nicotine N(1')-oxide + H2O + NADP(+) <-> (S)-nicotine + dioxygen + NADPH | intracellular | 1.14.13.8 | MetaCyc_GHMY_3795_MONOMER | -
MNXR62777_i | H(+) + AH2 + N-methylmyosmine <-> (S)-nicotine + an oxidized electron acceptor | intracellular | 1.3.99.- | - | -
MNXR56677_i: succinate:acceptor oxidoreductase | AH2 + fumarate(2-) <-> succinate(2-) + an oxidized electron acceptor | intracellular | 1.3.99.1 | PSPA7_3690 or PSPA7_3691 or PSPA7_3692 or PSPA7_3693 or MetaCyc_GHMY_3692_MONOMER | -
MNXR62503_i | AH2 + 5-methyl-3-oxo-4-hexenoyl-CoA <-> 3-hydroxy-5-methylhex-4-enoyl-CoA + an oxidized electron acceptor | intracellular | 1.1.1.- | - | -
MNXR62502_i | AH2 + (2E)-5-methylhexa-2,4-dienoyl-CoA <-> 5-methylhex-4-enoyl-CoA + an oxidized electron acceptor | intracellular | 1.3.99.- | - | -
MNXR56711_i: AMP,sulfite:acceptor oxidoreductase (adenosine-5'-phosphosulfate-forming) | 2 H(+) + AMP + HSO(3)(-) + an oxidized electron acceptor <-> AH2 + adenosine 5'-phosphosulfate | intracellular | 1.8.99.2 | MetaCyc_GHMY_3551_MONOMER | -
MNXR62000_i | pyruvate + AH2 <-> (S)-lactate + an oxidized electron acceptor | intracellular | - | MetaCyc_GHMY_2879_MONOMER or MetaCyc_GHMY_5490_MONOMER | -
MNXR63946_i | H(+) + H2O + (Z)-3-aminoacrylate + an oxidized electron acceptor <-> AH2 + (Z)-3-aminoperacrylic acid | intracellular | - | - | -
MNXR62780_i | H2O + an oxidized electron acceptor + 4-oxo-4-(pyridin-3-yl)butanoate <-> AH2 + 4-(6-hydroxypyridin-3-yl)-4-oxobutanoate | intracellular | - | - | -
MNXR61178_i: ammonia monooxygenase | H2O + hydroxylamine + an oxidized electron acceptor <-> NH4(+) + AH2 + dioxygen | intracellular | 1.14.99.39 | - | -
MNXR59494_i: donor:hydrogen-peroxide oxidoreductase | 2 H2O + an oxidized electron acceptor <-> hydrogen peroxide + AH2 | intracellular | 1.11.1.16, 1.11.1.21, 1.11.1.7 | MetaCyc_GHMY_864_MONOMER or MetaCyc_GHMY_3160_MONOMER or MetaCyc_GHMY_5252_MONOMER | -
MNXR56309_i: NADH:acceptor oxidoreductase | H(+) + NADH(2-) + an oxidized electron acceptor <-> AH2 + NAD(+) | intracellular | 1.6.99.3, 1.6.99.5 | MetaCyc_GHMY_2557_MONOMER or MetaCyc_GHMY_2558_MONOMER or MetaCyc_GHMY_2559_MONOMER or MetaCyc_GHMY_2560_MONOMER or MetaCyc_GHMY_2561_MONOMER or MetaCyc_GHMY_2562_MONOMER or MetaCyc_GHMY_2563_MONOMER or MetaCyc_GHMY_2567_MONOMER or MetaCyc_GHMY_2569_MONOMER or MetaCyc_GHMY_2570_MONOMER or MetaCyc_GHMY_5173_MONOMER or MetaCyc_GHMY_2564_MONOMER or MetaCyc_GHMY_2566_MONOMER | -
MNXR62680_i | AH2 + (2E)-3-[(3aS,4S,5R,7aS)-5-hydroxy-7a-methyl-1-oxo-octahydro-1H-inden-4-yl]prop-2-enoyl-CoA <-> 5-hydroxy-3-[(3aS,4S,5R,7aS)-7a-methyl-1,5-dioxo-octahydro-1H-inden-4-yl]propanoyl-CoA + an oxidized electron acceptor | intracellular | 1.3.99.- | MetaCyc_GHMY_4361_MONOMER | -
MNXR22342_i | H(+) + NADPH + 3-[(3aS,4S,7aS)-7a-methyl-1,5-dioxo-octahydro-1H-inden-4-yl]propanoyl-CoA <-> 5-hydroxy-3-[(3aS,4S,5R,7aS)-7a-methyl-1,5-dioxo-octahydro-1H-inden-4-yl]propanoyl-CoA + NADP(+) | intracellular | 1.1.1.145 | MetaCyc_GHMY_5276_MONOMER | -
MNXR62742_i | H(+) + NADPH + a 3-oxo-docosapentaenoyl [acp] <-> NADP(+) + 3R-hydroxy-docosapentaenoyl [acp] | intracellular | 1.1.1.100 | MetaCyc_GHMY_908_MONOMER or MetaCyc_GHMY_2194_MONOMER | -
MNXR64056_i | H(+) + a cis,cis-delta7,25-3-oxo-C44:2-[acp] + NADPH <-> a cis,cis-delta7,25-3-hydroxyC44:2-[acp] + NADP(+) | intracellular | 1.1.1.100 | MetaCyc_GHMY_908_MONOMER or MetaCyc_GHMY_2194_MONOMER | -
MNXR64080_i | H(+) + a cis-delta5-3-oxo-C24:1-[acp] + NADPH <-> a cis-delta5-3-hydroxyC24:1-[acp] + NADP(+) | intracellular | 1.1.1.100 | MetaCyc_GHMY_908_MONOMER or MetaCyc_GHMY_2194_MONOMER | -
MNXR23932_i | H(+) + a 3-oxo-stearoyl-[acp] + NADPH <-> a (R)-3-hydroxystearoyl-[acp] + NADP(+) | intracellular | 1.1.1.100 | MetaCyc_GHMY_908_MONOMER or MetaCyc_GHMY_2194_MONOMER | -
MNXR23933_i | a trans-octadec-2-enoyl-[acp] + H2O <-> a (R)-3-hydroxystearoyl-[acp] | intracellular | 4.2.1.59 | - | -
MNXR64017_i | H(+) + a cis,cis-delta15,33-3-oxo-C52:2-[acp] + NADPH <-> a cis,cis-delta15,33-3-hydroxy C52:2-[acp] + NADP(+) | intracellular | 1.1.1.100 | MetaCyc_GHMY_908_MONOMER or MetaCyc_GHMY_2194_MONOMER | -
MNXR64024_i | H(+) + a cis,cis-delta5,23-3-oxo-C42:2-[acp] + NADPH <-> a cis,cis-delta5,23-3-hydroxyC42:2-[acp] + NADP(+) | intracellular | 1.1.1.100 | MetaCyc_GHMY_908_MONOMER or MetaCyc_GHMY_2194_MONOMER | -
MNXR62581_i | H(+) + plastoquinone-9 + NADPH <-> plastoquinol-9 + NADP(+) | intracellular | 1.6.5.2 | MetaCyc_GHMY_4164_MONOMER or MetaCyc_GHMY_4560_MONOMER | -
MNXR26753_i | 2 plastoquinol-9 + dioxygen <-> 2 plastoquinone-9 + 2 H2O + 4 hnu | intracellular | 1.10.3.9 | MetaCyc_GHMY_3403_MONOMER | -
MNXR24442_i | NADPH + a 3-oxo-behenoyl-[acp] <-> NADP(+) + a (R)-3-hydroxybehenoyl-[acp] | intracellular | 1.1.1.100 | MetaCyc_GHMY_908_MONOMER or MetaCyc_GHMY_2194_MONOMER | -
MNXR60400_i: NADPH:quinone oxidoreductase | H(+) + a quinone + NADPH <-> a quinol + NADP(+) | intracellular | 1.6.5.10, 1.6.5.2 | MetaCyc_GHMY_24_MONOMER or MetaCyc_GHMY_4164_MONOMER or MetaCyc_GHMY_4560_MONOMER | -
MNXR36698_i: 1-(beta-D-ribofuranosyl)-1,4-dihydronicotinamide:quinone oxidoreductase | beta-nicotinamide D-riboside + a quinol <-> a quinone + 1-(beta-D-ribofuranosyl)-1,4-dihydronicotinamide | intracellular | 1.10.99.2 | MetaCyc_GHMY_5707_MONOMER | -
MNXR35716_i: NADPH2:quinone oxidoreductase | a quinone + NADPH <-> NADP(+) + semiquinone | intracellular | 1.6.5.5 | MetaCyc_GHMY_24_MONOMER | -
MNXR19616_i | H(+) + NADPH + a 3-oxoacyl-[acp] <-> NADP(+) + a (3R)-3-hydroxyacyl-[acyl-carrier protein] | intracellular | 1.1.1.100 | MetaCyc_GHMY_908_MONOMER or MetaCyc_GHMY_2194_MONOMER | -
MNXR19611_i | H2O + a trans-2-enoyl-[acyl-carrier protein] <-> a (3R)-3-hydroxyacyl-[acyl-carrier protein] | intracellular | 4.2.1.59 | - | -
MNXR21510_i | H(+) + a 3-oxo-pimelyl-[acp] methyl ester + NADPH <-> a 3R-hydroxypimelyl-[acp] methyl ester + NADP(+) | intracellular | 1.1.1.100 | - | -
MNXR21511_i | a 3R-hydroxypimelyl-[acp] methyl ester <-> an enoylpimelyl-[acp] methyl ester + H2O | intracellular | 4.2.1.59 | - | -
MNXR21512_i | H(+) + an enoylpimelyl-[acp] methyl ester + NADPH <-> a pimelyl-[acp] methyl ester + NADP(+) | intracellular | 1.3.1.10 | - | -
MNXR21513_i | H(+) + a pimelyl-[acp] + methanol <-> a pimelyl-[acp] methyl ester + H2O | intracellular | 3.1.1.85 | - | -
MNXR64040_i | H(+) + a cis,cis-delta7,19-3-oxo-C38:2-[acp] + NADPH <-> a cis,cis-delta7,19-3-hydroxyC38:2-[acp] + NADP(+) | intracellular | 1.1.1.100 | MetaCyc_GHMY_908_MONOMER or MetaCyc_GHMY_2194_MONOMER | -
MNXR64074_i | H(+) + a cis,cis-delta21,39-3-oxo-C58:2-[acp] + NADPH <-> a cis,cis-delta21,39-3-hydroxyC58:2-[acp] + NADP(+) | intracellular | 1.1.1.100 | MetaCyc_GHMY_908_MONOMER or MetaCyc_GHMY_2194_MONOMER | -
MNXR64085_i | H(+) + a cis,cis-delta11,29-3-oxo-C48:2-[acp] + NADPH <-> a cis,cis-delta11,29-3-hydroxy C48:2-[acp] + NADP(+) | intracellular | 1.1.1.100 | MetaCyc_GHMY_908_MONOMER or MetaCyc_GHMY_2194_MONOMER | -
MNXR64091_i | H(+) + a cis,cis-delta19,31-3-oxo-C50:2-[acp] + NADPH <-> a cis,cis-delta19,31-3-hydroxyC50:2-[acp] + NADP(+) | intracellular | 1.1.1.100 | MetaCyc_GHMY_908_MONOMER or MetaCyc_GHMY_2194_MONOMER | -
MNXR20965_i | H(+) + a 3-oxo-cis-Δ7-tetradecenoyl-[acp] + NADPH <-> a 3R-hydroxy cis Δ7-tetradecenoyl-[acp] + NADP(+) | intracellular | 1.1.1.100 | MetaCyc_GHMY_908_MONOMER or MetaCyc_GHMY_2194_MONOMER | -
MNXR20966_i | a 3R-hydroxy cis Δ7-tetradecenoyl-[acp] <-> a trans-Δ3-cis-Δ7-tetradecenoyl-[acp] + H2O | intracellular | 4.2.1.59 | - | -
MNXR20967_i | H(+) + a trans-Δ3-cis-Δ7-tetradecenoyl-[acp] + NADPH <-> a cis-Δ7-tetradecenoyl-[acp] + NADP(+) | intracellular | 1.3.1.10 | - | -
MNXR37316_i | a 3-oxo-cis-Δ9-hexadecenoyl-[acp] + CO(2) + holo-[acyl-carrier protein] <-> a cis-Δ7-tetradecenoyl-[acp] + a malonyl-[acp] | intracellular | 2.3.1.41 | MetaCyc_GHMY_2196_MONOMER or MetaCyc_GHMY_4011_MONOMER or MetaCyc_GHMY_4286_MONOMER | -
MNXR64018_i | a cis-delta19-C38:1-[acp] + a malonyl-[acp] <-> a cis-delta21-3-oxo-C40:1-[acp] + CO(2) + holo-[acyl-carrier protein] | intracellular | 2.3.1.41 | MetaCyc_GHMY_2196_MONOMER or MetaCyc_GHMY_4011_MONOMER or MetaCyc_GHMY_4286_MONOMER | -
MNXR64043_i | H(+) + a cis-delta21-3-oxo-C40:1-[acp] + NADPH <-> a cis-delta21-3-hydroxyC40:1-[acp] + NADP(+) | intracellular | 1.1.1.100 | - | -
MNXR23892_i | H(+) + a 3-oxo-cis-vaccenoyl-[acp] + NADPH <-> a (R)-3-hydroxy-cis-vaccenoyl-[acp] + NADP(+) | intracellular | 1.1.1.100 | - | -
MNXR23893_i | a (R)-3-hydroxy-cis-vaccenoyl-[acp] <-> a cis-vaccen-2-enoyl-[acp] + H2O | intracellular | 4.2.1.59 | - | -
MNXR23894_i | H(+) + a cis-vaccen-2-enoyl-[acp] + NADPH <-> a cis-vaccenoyl-[acp] + NADP(+) | intracellular | - | - | -
MNXR37890_i | H(+) + cis-vaccenate + holo-[acyl-carrier protein] <-> a cis-vaccenoyl-[acp] + H2O | intracellular | 3.1.2.14 | - | -
MNXR64031_i | H(+) + a cis,cis-delta13,25-3-oxo-C44:2-[acp] + NADPH <-> a cis,cis-delta13,25-3-hydroxyC44:2-[acp] + NADP(+) | intracellular | 1.1.1.100 | MetaCyc_GHMY_908_MONOMER or MetaCyc_GHMY_2194_MONOMER | -
MNXR64012_i | H(+) + a cis-delta19-3-oxo-C38:1-[acp] + NADPH <-> a cis-delta19-3-hydroxyC38:1-[acp] + NADP(+) | intracellular | 1.1.1.100 | - | -
MNXR23882_i | H(+) + NADPH + a 3-oxo-palmitoyl-[acp] <-> an (R)-3-hydroxypalmitoyl-[acp] + NADP(+) | intracellular | 1.1.1.100 | - | -
MNXR20008_i | H2O + a trans hexadecenoyl-[acp] <-> an (R)-3-hydroxypalmitoyl-[acp] | intracellular | 4.2.1.59 | - | -
MNXR64021_i | H(+) + a cis-delta11-3-oxo-C30:1-[acp] + NADPH <-> a cis-delta11-3-hydroxyC30:1-[acp] + NADP(+) | intracellular | 1.1.1.100 | - | -
MNXR64035_i | H(+) + a cis-delta9-3-oxo-C28:1-[acp] + NADPH <-> a cis-delta9-3-hydroxyC28:1-[acp] + NADP(+) | intracellular | 1.1.1.100 | - | -
MNXR64079_i | H(+) + a cis,cis-delta17,29-3-oxo-C48:2-[acp] + NADPH <-> a cis,cis-delta17,29-3-hydroxyC48:2-[acp] + NADP(+) | intracellular | 1.1.1.100 | MetaCyc_GHMY_908_MONOMER or MetaCyc_GHMY_2194_MONOMER | -
MNXR21506_i | H(+) + a 3-oxo-glutaryl-[acp] methyl ester + NADPH <-> a 3R-hydroxyglutaryl-[acp] methyl ester + NADP(+) | intracellular | 1.1.1.100 | - | -
MNXR21507_i | a 3R-hydroxyglutaryl-[acp] methyl ester <-> an enoylglutaryl-[acp] methyl ester + H2O | intracellular | 4.2.1.59 | - | -
MNXR21508_i | H(+) + an enoylglutaryl-[acp] methyl ester + NADPH <-> a glutaryl-[acp] methyl ester + NADP(+) | intracellular | 1.3.1.10 | - | -
MNXR37413_i | a 3-oxo-pimelyl-[acp] methyl ester + CO(2) + holo-[acyl-carrier protein] <-> a glutaryl-[acp] methyl ester + a malonyl-[acp] | intracellular | 2.3.1.41 | MetaCyc_GHMY_2196_MONOMER or MetaCyc_GHMY_4011_MONOMER or MetaCyc_GHMY_4286_MONOMER | -
RXN3O-1803 | a palmitoyl-[acp] + a malonyl-[acp] <-> a 3-oxo-stearoyl-[acp] + CO(2) + holo-[acyl-carrier protein] | intracellular | - | MetaCyc_GHMY_2196_MONOMER or MetaCyc_GHMY_4011_MONOMER or MetaCyc_GHMY_4286_MONOMER | -
MNXR63788_i | H(+) + a palmitoyl-[acp] + malonyl-CoA <-> a 3-oxo-stearoyl-[acp] + CoA + CO(2) | intracellular | 2.3.1.41 | MetaCyc_GHMY_172_MONOMER or MetaCyc_GHMY_5913_MONOMER or MetaCyc_GHMY_2196_MONOMER or MetaCyc_GHMY_4011_MONOMER or MetaCyc_GHMY_4286_MONOMER | -
MNXR63796_i | H(+) + a dodecanoyl-[acp] + malonyl-CoA <-> CoA + CO(2) + a 3-oxo-myristoyl-[acp] | intracellular | 2.3.1.41 | MetaCyc_GHMY_172_MONOMER or MetaCyc_GHMY_5913_MONOMER or MetaCyc_GHMY_2196_MONOMER or MetaCyc_GHMY_4011_MONOMER or MetaCyc_GHMY_4286_MONOMER | -
MNXR23878_i | H(+) + NADPH + a 3-oxo-myristoyl-[acp] <-> NADP(+) + an (3R)-3-hydroxymyristoyl-[acp] | intracellular | 1.1.1.100 | - | -
MNXR38095_i | UDP-N-acetyl-alpha-D-glucosamine(2-) + an (3R)-3-hydroxymyristoyl-[acp] <-> UDP-3-O-[(3R)-3-hydroxytetradecanoyl]-N-acetyl-alpha-D-glucosamine + holo-[acyl-carrier protein] | intracellular | 2.3.1.129 | MetaCyc_GHMY_1495_MONOMER | -
MNXR37479_i | intracellular S0 + holo-[acyl-carrier protein] <-> a perthiol + intracellular S0 | intracellular | - | - | -
MNXR37480_i | a DsrEFH complex + a perthiol <-> [DsrEFH complex] persulfide + holo-[acyl-carrier protein] | intracellular | - | - | -
MNXR21810_i | a DsrEFH complex + [DsrC] persulfide <-> [DsrEFH complex] persulfide + a DsrC sulfur carrier protein | intracellular | - | - | -
MNXR21792_i | a DsrC protein with an intramolecular disulfide bond <-> a DsrC sulfur carrier protein | intracellular | - | - | -
MNXR21790_i | 3 H2O + [DsrC] persulfide <-> HSO(3)(-) + a DsrC sulfur carrier protein | intracellular | 1.8.99.1 | MetaCyc_GHMY_3457_MONOMER | -
MNXR15807_i: O3-acetyl-L-serine:thiosulfate 2-amino-2-carboxyethyltransferase (reducing, L-cysteine-forming) | H(+) + thioredoxin + trioxidosulfanidosulfate(1-) + O-acetyl-L-serine zwitterion <-> thioredoxin disulfide + acetate + L-cysteine zwitterion + HSO(3)(-) | intracellular | 2.5.1.47, 2.5.1.49, 4.2.99.8 | PSPA7_3986 or PSPA7_4317 or PSPA7_4578 or PSPA7_5762 | -
MNXR1171_i: citrate oxaloacetate-lyase (forming acetate from the pro-S carboxymethyl group of citrate) | citrate <-> acetate + oxaloacetate | intracellular | 4.1.3.6 | PSPA7_4631 or PSPA7_3694 | -
MNXR15376_i: O3-Acetyl-L-serine acetate-lyase (adding hydrogen sulfide) | 2 H(+) + acetate + L-selenocysteine zwitterion <-> H(+) + O-acetyl-L-serine zwitterion + hydrogen selenide | intracellular | 2.5.1.47 | MetaCyc_GHMY_3986_MONOMER or MetaCyc_GHMY_4578_MONOMER | -
MNXR62703_i | H(+) + NADPH + glutathioselenol(1-) <-> NADP(+) + glutathione + hydrogen selenide | intracellular | - | - | -
MNXR20655_i | 2 glutathione + an oxidized glutaredoxin <-> glutathione disulfide(2-) + a reduced glutaredoxin | intracellular | 1.8.4.- | - | -
MNXR24028_i | H2O + arsenite(1-) + an oxidized glutaredoxin <-> a reduced glutaredoxin + arsenate(2-) | intracellular | 1.20.4.1 | MetaCyc_GHMY_2962_MONOMER or MetaCyc_GHMY_4559_MONOMER | -
MNXR62674_i | 3 H(+) + selenous acid + AMP + glutathione disulfide(2-) <-> 2 H(+) + adenosine 5'-phosphoselenate + 2 glutathione | intracellular | 1.8.4.9 | - | -
MNXR23659_i | hypoglycin A + glutathione <-> hypoglycin B + L-cysteinylglycine | intracellular | 2.3.2.2 | MetaCyc_GHMY_455_MONOMER or MetaCyc_GHMY_4047_MONOMER | -
MNXR59599_i: S-(2-Hydroxyacyl)glutathione hydrolase | H2O + S-(2-hydroxyacyl)glutathione <-> glutathione + 2-hydroxy carboxylate | intracellular | 3.1.2.6 | MetaCyc_GHMY_3483_MONOMER | -
MNXR63158_i | glutathione + 4-hydroxynon-2-enal <-> 4-hydroxy-2-nonenal-glutathione conjugate | intracellular | 2.5.1.18 | MetaCyc_GHMY_127_MONOMER or MetaCyc_GHMY_579_MONOMER or MetaCyc_GHMY_2104_MONOMER or MetaCyc_GHMY_2334_MONOMER or MetaCyc_GHMY_2344_MONOMER or MetaCyc_GHMY_3395_MONOMER or MetaCyc_GHMY_3617_MONOMER or MetaCyc_GHMY_4194_MONOMER or MetaCyc_GHMY_4347_MONOMER | -
MNXR63159_i | H2O + 4-hydroxy-2-nonenal-glutathione conjugate <-> L-glutamate + 4-hydroxy-2-nonenal-[Cys-Gly] conjugate | intracellular | 3.4.19.9 | - | -
MNXR63160_i | H2O + 4-hydroxy-2-nonenal-[Cys-Gly] conjugate <-> glycine + 4-hydroxy-2-nonenal-[L-Cys] conjugate | intracellular | 3.4.11.2 | - | -
MNXR36124_i | S-alkyl-L-cysteine + glycine <-> a [Cys-Gly]-S-conjugate + H2O | intracellular | 3.4.11.2 | MetaCyc_GHMY_2055_MONOMER | -
MNXR35949_i | H2O + a glutathione-toxin conjugate <-> a [Cys-Gly]-S-conjugate + L-glutamate | intracellular | 3.4.19.9 | MetaCyc_GHMY_244_MONOMER | -
MNXR37110_i | ATP + an N10-formyl-tetrahydrofolate + L-glutamate <-> ADP + an N10-formyl-tetrahydrofolate + phosphate | intracellular | 6.3.2.17 | MetaCyc_GHMY_2022_MONOMER | -
MNXR37935_i | a 5,10-methylene-tetrahydrofolate + ATP + L-glutamate <-> a 5,10-methylene-tetrahydrofolate + ADP + phosphate | intracellular | 6.3.2.17 | MetaCyc_GHMY_2022_MONOMER | -
MNXR63924_i | 2 H(+) + diphosphate(3-) + AMP + glutamyl-queuosine at position 34 of a tRNAAsp <-> ATP + L-glutamate + queuosine at position 34 of a tRNAAsp | intracellular | 2.4.1.- | MetaCyc_GHMY_5439_MONOMER | -
MNXR37108_i | a tetrahydrofolate-glutamate + ATP + L-glutamate <-> a tetrahydrofolate-glutamate + ADP + phosphate | intracellular | 6.3.2.17 | MetaCyc_GHMY_2022_MONOMER | -
MNXR63614_i | 2 H2O + 2 ATP + 2 L-glutamine zwitterion + cobyrinate <-> 3 H(+) + 2 ADP + 2 L-glutamate + 2 phosphate + cob(II)yrinic acid a,c diamide(4-) | intracellular | 6.3.5.11 | MetaCyc_GHMY_3730_MONOMER or MetaCyc_GHMY_4117_MONOMER or MetaCyc_GHMY_5375_MONOMER | -
MNXR62101_i | 3 H(+) + flavin mononucleotide + 2 cob(I)yrinate a,c-diamide <-> FMNH2 + 2 cob(II)yrinic acid a,c diamide(4-) | intracellular | 1.16.8.1 | MetaCyc_GHMY_4116_MONOMER | -
MNXR55407_i | H(+) + butanal + H2O + flavin mononucleotide + HSO(3)(-) <-> FMNH2 + dioxygen + butane-1-sulfonate | intracellular | 1.14.14.5 | MetaCyc_GHMY_1683_MONOMER | -
MNXR55404_i | H(+) + H2O + glycolaldehyde + flavin mononucleotide + HSO(3)(-) <-> 2-hydroxyethane-1-sulfonate + FMNH2 + dioxygen | intracellular | 1.14.14.5 | MetaCyc_GHMY_1683_MONOMER | -
MNXR23444_i | H(+) + NADH(2-) + FMNH2 + dioxygen <-> 5,6-dimethylbenzimidazole + D-erythrose 4-phosphate(2-) + unknown + NAD(+) | intracellular | 1.14.99.40 | MetaCyc_GHMY_4116_MONOMER | -
MNXR2968_i: L-Histidinol:NAD+ oxidoreductase | 3 H(+) + 2 NADH(2-) + L-histidine zwitterion <-> L-histidinol(1+) + H2O + 2 NAD(+) | intracellular | 1.1.1.23 | PSPA7_5020 or MetaCyc_GHMY_5019_MONOMER | -
MNXR10135_i | H(+) + NADH(2-) + 3-chlorobenzaldehyde <-> NAD(+) + 3-chlorobenzyl alcohol | intracellular | 1.1.1.90 | MetaCyc_GHMY_4414_MONOMER | -
MNXR6821_i | H(+) + NADH(2-) + D-xylulose <-> D-arabinitol + NAD(+) | intracellular | 1.1.1.11 | MetaCyc_GHMY_2921_MONOMER | -
MNXR61882_i | H(+) + NADH(2-) + an aromatic aldehyde <-> phenol + NAD(+) | intracellular | 1.1.1.90 | MetaCyc_GHMY_4414_MONOMER | -
MNXR59230_i: aryl-sulfate sulfohydrolase | H(+) + phenol + sulfate <-> aryl sulfate + H2O | intracellular | 3.1.6.1 | MetaCyc_GHMY_263_MONOMER or MetaCyc_GHMY_2626_MONOMER or MetaCyc_GHMY_2624_MONOMER or MetaCyc_GHMY_3903_MONOMER | -
RXN-13872 | NAD(+) <-> cyclic ADP-ribose: C15H20N5O13P2 + nicotinamide | intracellular | - | - | -
RXN-13873 | cyclic ADP-ribose: C15H20N5O13P2 + H2O <-> ADP-D-ribose + H(+) | intracellular | - | - | -
MNXR55357_i: FADH2:NAD+ oxidoreductase | 2 H(+) + NADH(2-) + FAD <-> H(+) + FADH2 + NAD(+) | intracellular | 1.5.1.37, 1.5.1.45 | MetaCyc_GHMY_1006_MONOMER | -
MNXR32040_i: (S)-3-methyl-2-oxopentanoate:NAD+ 2-oxidoreductase (CoA-methylbutanoylating) | CoA + (S)-3-methyl-2-oxovalerate + NAD(+) <-> NADH(2-) + CO(2) + 2-methylbutanoyl-CoA | intracellular | 1.2.1.-, 1.2.1.25 | MetaCyc_GHMY_3687_MONOMER | -